Organism: Bos taurus
Category: Metabolic

## Description
A triglyceride (TG, triacylglycerol, TAG, or triacylglyceride) is an ester derived from glycerol and three fatty acids. Triglycerides are the main constituents of body fat in humans and other animals, as well as vegetable fat. They are also present in the blood to enable the bidirectional transference of adipose fat and blood glucose from the liver, and are a major component of human skin oils (Wikipedia). De novo biosynthesis of triglycerides is also known as the phosphatidic acid pathway, and it is mainly associated with the liver and adipose tissue. All membrane-localized enzymes are coloured dark green in the image. First, dihydroxyacetone phosphate (or glycerone phosphate) from glycolysis is used by the cytosolic enzyme glycerol-3-phosphate dehydrogenase [NAD(+)] to synthesize sn-glycerol 3-phosphate. Second, the mitochondrial outer membrane enzyme glycerol-3-phosphate acyltransferase esterifies an acyl-group to the sn-1 position of sn-glycerol 3-phosphate to form 1-acyl-sn-glycerol 3-phosphate (lysophosphatidic acid or LPA). The next three steps are localized to the endoplasmic reticulum membrane. The enzyme 1-acyl-sn-glycerol-3-phosphate acyltransferase converts LPA into phosphatidic acid (1,2-diacyl-sn-glycerol 3-phosphate) by esterifying an acyl-group to the sn-2 position of the glycerol backbone. Next, magnesium-dependent phosphatidate phosphatase catalyzes the conversion of phosphatidic acid into diacylglycerol. Last, the enzyme diacylglycerol O-acyltransferase synthesizes triacylglycerol from diacylglycerol and a fatty acyl-CoA.

## Reactions and transport
1. NADH + Dihydroxyacetone phosphate + Hydrogen Ion => NAD + Glycerol 3-phosphate; catalysed by Glycerol-3-phosphate dehydrogenase [NAD(+)], cytoplasmic (GPD1)
2. Isodocosanoyl-CoA + Glycerol 3-phosphate => Coenzyme A + LPA(i-22:0/0:0); catalysed by Dihydroxyacetone phosphate acyltransferase (GNPAT)
3. Transport: LPA(i-22:0/0:0) [Mitochondrial Outer Membrane] => LPA(i-22:0/0:0) [Endoplasmic Reticulum Membrane]
4. Isohexadecanoyl-CoA + LPA(i-22:0/0:0) => Coenzyme A + PA(i-22:0/i-16:0); catalysed by 1-acyl-sn-glycerol-3-phosphate acyltransferase alpha (AGPAT1)
5. PA(i-22:0/i-16:0) + Water => Phosphate + DG(i-22:0/i-16:0/0:0); catalysed by Lipin 1 (LPIN1)
6. Isooctadecanoyl-CoA + DG(i-22:0/i-16:0/0:0) => Coenzyme A + TG(i-22:0/i-16:0/i-18:0); catalysed by Diacylglycerol O-acyltransferase 1 (DGAT1)

## Linked pathways
Glycolysis via Dihydroxyacetone phosphate

## Proteins
Glycerol-3-phosphate dehydrogenase [NAD(+)], cytoplasmic (GPD1, Q5EA88); Dihydroxyacetone phosphate acyltransferase (GNPAT, A4IF87); Lipin 1 (LPIN1, E1BPE8); Diacylglycerol O-acyltransferase 1 (DGAT1, Q8MK44); 1-acyl-sn-glycerol-3-phosphate acyltransferase alpha (AGPAT1, Q95JH2)

## Metabolites
Coenzyme A; DG(i-22:0/i-16:0/0:0); Dihydroxyacetone phosphate; Glycerol 3-phosphate; Hydrogen Ion; Isodocosanoyl-CoA; Isohexadecanoyl-CoA; Isooctadecanoyl-CoA; LPA(i-22:0/0:0); NAD; NADH; PA(i-22:0/i-16:0); Phosphate; TG(i-22:0/i-16:0/i-18:0); Water

Pathway: De Novo Triacylglycerol Biosynthesis TG(i-22:0/i-16:0/i-18:0) (SMP0111649, PW112692)